One subsystem of Path2Models BMID000000140975, a genome-scale metabolic model of Thermosynechococcus elongatus (strain BP-1): 1 reaction and 1 gene.
The model assigns no subsystems; reactions are grouped by the KEGG pathway of their KEGG reaction, so a group may be only a fragment of its pathway. Arrows are two-way because the pipeline did not curate directions.

- indole + D-glyceraldehyde 3-phosphate <-> (1S,2R)-1-C-(indol-3-yl)glycerol 3-phosphate(2-) in the intracellular. (1S,2R)-1-C-(indol-3-yl)glycerol 3-phosphate D-glyceraldehyde-3-phosphate-lyase (EC 4.1.2.8, 4.2.1.20), encoded by tll0439.

Subsystem: Benzoxazinoid biosynthesis